1496.3136.PATRIC.KEGGprot.bhi (csbl/cdifficile_diet_interactions): Reactions with no subsystem
Organism: an organism or community that the file does not name
105 reactions and 181 genes.
Gene identifiers with a prefix, such as mpz:Marpi_0688, appear to be sequence matches in KEGG and can belong to other species.

reaction | equation | compartment | EC | gene rule | PMID
rxn26310_c: Pled | 2 GTP <-> 2 PPi + cdiGMP + 2 H+ | cytosol | 2.7.7.65 | mpz:Marpi_0688 or rpg:MA5_02515 or acp:A2cp1_2397 or mbu:Mbur_2108 or deq:XM25_09230 or hho:HydHO_1391 or caby:Cabys_1654 or pseg:D3H65_14115 or emt:CPZ25_011810 or ddf:DEFDS_0740 or pdc:CDIF630_00650 or apai:APAC_0499 or afl:Aflv_1936 or nap:C3L23_00405 or drm:Dred_1554 or kst:KSMBR1_1896 or mgm:Mmc1_2943 or cthd:CDO33_10005 or cbol:CGC65_22630 or tjr:TherJR_1765 or mmaz:MmTuc01_3093 or cpaf:C6V80_04745 or mpli:E1742_00420 or gtl:EP073_00665 or amol:AMOL_1366 or pcar:PC2016_2763 or marn:LN42_03890 or sul:SYO3AOP1_1477 or taf:THA_710 or mls:MSLAZ_1145 or ome:OLMES_3581 or cdrk:B9W14_09790 or aell:AELL_1564 or mev:Metev_1159 or orm:HTY61_05640 or mpy:Mpsy_3013 or dav:DESACE_08225 or wen:wHa_01880 or slim:SCL_1167 or alp:LPB137_03155 or clj:CLJU_c28290 or ahs:AHALO_0538 or nap:C3L23_05350 or mzi:HWN40_06070 or dds:Ddes_2332 or ahs:AHALO_2094 or mbu:Mbur_1899 | -
rxn26073_c: Phosphodiesterase (Misleading) | H2O + cdiGMP <-> 5'-Phosphoguanylyl(3'->5')guanosine + H+ | cytosol | 3.1.4.52 | lbq:CKQ53_14005 or ksc:CD178_02739 or enf:AKI40_0896 or cko:CKO_00437 or pzu:PHZ_c0552 or cama:F384_07100 | -
rxn15078_c: 6-Phospho-Beta-D-Glucosyl-(1->4)-D-Glucose 6-Phosphoglucohydrolase | cellobiose 6-phoshate + H2O <-> beta-D-Glucose + beta-D-Glucose 6-phosphate | cytosol | 3.2.1.86 | cdf:CD630_31240 or cdf:CD630_08180 or cdf:CD630_03890 or pdc:CDIF630_03362 or cdf:CD630_30960 or cdc:CD196_2731 or cdf:CD630_31360 or cdf:CD630_30950 or cdf:CD630_31150 | -
rxn31312_c: 2-oxoglutarate synthase | Succinyl-CoA + CO2 + H+ + Reducedferredoxin <-> 2-Oxoglutarate + CoA + Oxidizedferredoxin | cytosol | 1.2.7.3 | cdf:CD630_21970 or pfu:PF1771 or pdc:CDIF630_02671 or pdc:CDIF630_02669 or cdf:CD630_21991 or pdc:CDIF630_02670 or pdc:CDIF630_02672 or cdf:CD630_01180 or cdf:CD630_01170 or pdc:CDIF630_02431 or cdf:CD630_01160 or cdf:CD630_21980 or cdf:CD630_01150 | -
rxn31792_c: (S)-2-Aceto-2-hydroxybutanoate pyruvate-lyase (carboxylating) | 2-Oxobutyrate + 2-Hydroxyethyl-ThPP <-> TPP + 2-Aceto-2-hydroxybutanoate | cytosol | 2.2.1.6 | cdc:CD196_1437 | -
rxn33391_c: 2-Acetolactate pyruvate-lyase (carboxylating) | Pyruvate + 2-Hydroxyethyl-ThPP <-> TPP + ALCTT | cytosol | 2.2.1.6 | cdc:CD196_1437 | -
rxn06429_c: NADH:(quinone-acceptor) oxidoreductase | Vitamin K + NADH + H+ <-> Reduced Vitamin K + NAD | cytosol | 1.6.5.2 | dto:TOL2_C35980 or faq:G5B39_00275 or dat:HRM2_16600 or mhi:Mhar_2273 or dwd:DSCW_49790 or pdc:CDIF630_01622 or cdf:CD630_08100 or bbp:BBPR_1114 | -
rxn02875_c: N-Acetylmuramoyl-Ala amidohydrolase | N-Acetylmuramoyl-Ala + H2O <-> N-Acetyl-D-muramoate + L-Alanine | cytosol | 3.5.1.28 | pdc:CDIF630_03047 or cbk:CLL_A3205 or cdf:CD630_18980 or cno:NT01CX_2157 or ctyk:CTK_C04620 or aur:HMPREF9243_1865 or carg:RSJ17_10895 or cdc:CD196_2625 or fpf:DCC35_18615 or bacq:DOE78_23035 or csq:CSCA_5254 or cdf:CD630_35630 or pdc:CDIF630_02416 or cdf:CD630_07840 or cbol:CGC65_22710 or phx:KGNDJEFE_00736 or eat:EAT1b_2208 or meku:HUW50_01510 or cdf:CD630_01060 or cdc:CD196_1488 or tfr:BR63_12665 or cdf:CD630_27840 or pek:FFJ24_018405 or pdc:CDIF630_03024 or ssa:SSA_0860 or cpo:COPRO5265_1143 or roc:HF520_02550 or aqt:FN924_06715 or ctyk:CTK_C04630 or cdrk:B9W14_18950 | -
protein_rxn: Protein biosynthesis | 0.5 L-Isoleucine + 0.5 L-Leucine + 0.05 L-Tryptophan + 0.5 L-Valine + 0.5 L-Alanine + 0.25 L-Arginine + 0.5 L-Asparagine + 0.5 L-Aspartate + 0.05 L-Cysteine + 0.25 L-Glutamine + 0.5 L-Glutamate + 0.5 Glycine + 0.05 L-Histidine + 0.5 L-Lysine + 0.25 L-Methionine + 0.5 L-Phenylalanine + 0.25 L-Proline + 0.5 L-Serine + 0.5 L-Threonine + 0.25 L-Tyrosine + H2O + 20 ATP -> Protein biosynthesis + 20 ADP + 20 Phosphate | cytosol | - | - | -
biomass_GmPos: Biomass Reaction | 0.4 Protein biosynthesis + 0.15 RNA transcription + 0.05 DNA replication + 0.05 Lipid + 0.2 Cell Wall polymer + 0.2 Cofactor Pool + 20 H2O + 20 ATP -> Biomass + 20 ADP + 20 Phosphate | cytosol | - | - | -
rxn06522_c: Monocarboxylic acid amide amidohydrolase | Monocarboxylic acid amide + H2O <-> Carboxylic acid + NH3 | cytosol | 3.5.1.4 | fbt:D770_25305 or vei:Veis_0353 or lagg:B0E33_10030 | -
rxn16221_c: CTP:tRNA cytidylyltransferase | CTP + tRNA with a 3' cytidine <-> tRNA with a 3' CC + PPi + H+ | cytosol | 2.7.7.72 | taci:TDSAC_1224 or tle:Tlet_1714 or carg:RSJ17_11065 or cdf:CD630_24660 | -
rxn16223_c: ATP:tRNA adenylyltransferase | tRNA with a 3' CC + ATP <-> tRNA with a 3' CCA end + PPi + H+ | cytosol | 2.7.7.72 | taci:TDSAC_1224 or tle:Tlet_1714 or carg:RSJ17_11065 or cdf:CD630_24660 | -
rxn33497_c: Fructokinase | ATP + D-Fructose <-> ADP + H+ + D-fructose-6-phosphate | cytosol | 2.7.1.1, 2.7.1.4 | cdc:CD196_1726 | -
rxn03282_c: rxn03282 | 5beta-Cholestane-3alpha,7alpha,26-triol + NAD <-> 3alpha,7alpha-Dihydroxy-5beta-cholestan-26-al + NADH + H+ | cytosol | 1.1.1.1 | toc:Toce_0214 or pfu:PF0075 | -
rxn33557_c: 3alpha,7alpha-Dihydroxy-5beta-cholestan-26-al:NAD+ oxidoreductase | H2O + NAD + 3alpha,7alpha-Dihydroxy-5beta-cholestan-26-al <-> 3alpha,7alpha-Dihydroxy-5beta-cholestanate + NADH + 2 H+ | cytosol | 1.2.1.3 | cdc:CD196_2070 | -
rxn31408_c: Hydrogen Sulfide Nadp Oxidoreductase | H2S + 3 H2O + NADP <-> Sulfite + NADPH + 5 H+ | cytosol | - | cdf:CD630_22320 or cdf:CD630_22330 or cdf:CD630_22310 or tto:Thethe_01567 | -
rxn33241_c: O3-Acetyl-L-serine acetate-lyase (adding hydrogen sulfide) | H2S2O3 + O-Acetyl-L-serine + trdrd <-> Acetate + H+ + Sulfite + L-Cysteine + trdox | cytosol | 2.5.1.47, 2.5.1.49 | sha:SH0593 or pfla:Pflav_073950 or cdf:CD630_15940 or cdf:CD630_16650 or cdf:CD630_18250 | -
rxn00265_c: Citrate Oxaloacetate-Lyase (Forming Acetate From The Pro-S Carboxymethyl Group Of Citrate) | Citrate <-> Acetate + Oxaloacetate | cytosol | 4.1.3.6 | abri:DFR85_13855 | -
rxn09310_c: thiazole phosphate synthesis | ATP + L-Tyrosine + L-Cysteine + 1-deoxy-D-xylulose5-phosphate -> 4-Hydroxy-benzylalcohol + H2O + CO2 + PPi + AMP + L-Alanine + 2 H+ + 4-Methyl-5--2-phosphoethyl-thiazole | cytosol | - | - | -
rxn12239_c: 4-hydroxy-benzyl-alcohol dehydrogenase | 4-Hydroxy-benzylalcohol + NAD <-> NADH + H+ + p-Hydroxybenzaldehyde | cytosol | - | - | -
rxn32956_c: 2-Propyn-1-al:NAD+ oxidoreductase | 2-Propyn-1-al + H2O + NAD <-> Propynoate + NADH + 2 H+ | cytosol | 1.2.1.3 | cdc:CD196_2070 | -
rxn03372_c: ATP:adenylylsulfate 3'-phosphotransferase | Adenylylselenate + ATP <-> 3'-Phosphoadenylylselenate + ADP + H+ | cytosol | 2.7.1.25 | cace:CACET_c13400 or azz:DEW08_13305 or dvn:HQ394_03370 or siw:GH266_22410 or age:AA314_06455 | -
rxn32810_c: 3'(2'),5'-BISPHOSPHATE-NUCLEOTIDASE-RXN | H2O + Adenosine 3-5-bisphosphate -> Phosphate + AMP | cytosol | 3.1.3.7 | cdc:CD196_1175 or txy:Thexy_1257 or kst:KSMBR1_2007 or dal:Dalk_2742 or oho:Oweho_1258 | -
rxn03378_c: Se-Adenosylselenohomocysteine hydrolase | Se-Adenosylselenohomocysteine + H2O <-> Selenohomocysteine + Adenosine | cytosol | 3.3.1.1 | prg:RB151_009590 | -
rxn15882_c: ATP:N-acetyl-D-glucosamine 1-phosphotransferase | N-Acetyl-beta-D-glucosamine + ATP <-> 2-acetamido-2-deoxy-1-O-phosphonato-alpha-D-glucopyranose + ADP + H+ | cytosol | 2.7.1.162 | mro:MROS_1678 or rtr:RTCIAT899_CH00165 | -
rxn31437_c: Nicotinate Nucleotide Pyrophosphate Phosphoribosyltransferase Carboxylating | 3 Quinolinate + H+ + 5 PRPP -> 6 PPi + 13 CO + 3 Nicotinate ribonucleotide | cytosol | - | pdc:CDIF630_02610 | -
rxn12080_c: acetyl-CoA:corrinoid protein O-acetyltransferase | Corrinoid + Acetyl-CoA + 2 H+ <-> Methylcorrinoid + CoA + CO | cytosol | 2.3.1.169 | cdf:CD630_07280 | -
rxn01684_c: Purine-Nucleoside:Phosphate Ribosyltransferase | Purine + Ribose 1-phosphate -> Nebularine + Phosphate | cytosol | 2.4.2.1 | cdc:CD196_1084 or ols:Olsu_1422 | -
rxn15833_c: 2-dehydro-L-idonate:NADP+ 5-oxidoreductase | 2-Dehydro-D-galactonate + NADP <-> 2,5-diketo-D-gluconate + NADPH + H+ | cytosol | 1.1.1.274 | lsi:HN6_00126 | -
rxn14132_c: [enzyme]-S-sulfanylcysteine:tRNA-uridine sulfurtransferase(ATP-hydrolysing) | tRNA uridine + C15812 + ATP <-> tRNA containing s2U + C15811 + PPi + AMP | cytosol | 2.8.1.4 | pdc:CDIF630_01434 or rxy:Rxyl_1354 | -
rxn03264_c: Atp:L-Selenomethione S-Adenosyltransferase | H2O + ATP + Selenomethionine <-> Se-Adenosylselenomethionine + Phosphate + PPi + H+ | cytosol | 2.5.1.6 | cdf:CD630_01300 | -
rxn32605_c: dTDPglucose 4-epimerase | dTDPglucose <-> dTDP-galactose | cytosol | 5.1.3.2 | cdf:CD630_27140 | -
rxn06817_c: (5-L-Glutamyl)-Peptide:Se-Methylselenocysteine 5-Glutamyltransferase | Se-Methylselenocysteine + (5-L-Glutamyl)-peptide <-> 5-L-Glutamyl-Se-methylselenocysteine + Peptide | cytosol | 2.3.2.2 | cdf:CD630_15340 | -
rxn31675_c: gamma-glutamyltranspeptidase family protein | Leukotriene C4 + H2O <-> LTD4 + 2-Aminoglutaric acid | cytosol | 2.3.2.2 | cdf:CD630_15340 | -
rxn31443_c: Gamma Glutamyl Beta Aminopropiononitrile Amidohydrolase | 2-Aminoglutaric acid + H+ + L-3-Cyanoalanine -> gamma-Glutamyl-3-aminopropiononitrile + H2O + CO2 | cytosol | - | cdf:CD630_15340 | -
rxn16485_c: UDP-glucose:ditrans,octacis-undecaprenyl-phosphate glucose phosphotransferase | (2Z,6Z,10Z,14Z,18Z,22Z,26Z,30Z,34E,38E)-3,7,11,15,19,23,27,31,35,39,43-undecamethyltetratetraconta-2,6,10,14,18,22,26,30,34,38,42-undecaen-1-yl phosphate + UDP-glucose <-> alpha-D-Glucopyranosyl-diphospho-ditrans,octacis-undecaprenol + UMP | cytosol | 2.7.8.31 | pbor:BSF38_00473 | -
rxn35518_c: Aconitate Hydratase, Glyoxysome | Citrate <-> Isocitrate | cytosol | 4.2.1.3 | cdf:CD630_08330 | -
rxn04051_c: precorrin-6Y C5,15-methyltransferase (decarboxylating) | 2 S-Adenosyl-L-methionine + Cobalt-precorrin 6B <-> Cobalt-precorrin 8 + CO2 + 2 S-Adenosyl-homocysteine + H+ | cytosol | 2.1.1.132 | cdc:CD196_3203 or cdf:CD630_34280 | -
rxn11663_c: 4-(phosphonooxy)threonine:NAD oxidoreductase | NAD + 4-(Phosphonooxy)-threonine -> NADH + CO2 + 3-Amino-2-oxopropyl phosphate | cytosol | 1.1.1.262 | rhj:HZY79_12550 | -
rxn06425_c: Diphthine:ammonia ligase (ADP-forming) | Diphthine + ATP + NH3 <-> Diphthamide + ADP + Phosphate + H+ | cytosol | 6.3.1.14, 6.3.2.22 | pdc:CDIF630_01578 | -
rxn32425_c: Cyanoglycoside glucohydrolase | Cyanoglycoside + H2O <-> Cyanohydrin + D-Glucose | cytosol | 3.2.1.21 | now:GBF35_11770 | -
rxn06485_c: tRNA-guanine:queuine tRNA-ribosyltransferase | Base Q + tRNA guanine <-> tRNA queuine + Guanine | cytosol | 2.4.2.29 | psf:PSE_3210 or cdf:CD630_28020 | -
rxn33884_c: Cytochrome C Oxidase | 4 Cytochrome c2+ + O2 + 4 H+ <-> 4 Cytochrome c3+ + 2 H2O | cytosol | 1.7.2.1, 1.9.3.1 | hhy:Halhy_4875 | -
rxn31397_c: Methanol Hydrogen Peroxide Oxidoreductase | Methanol + H2O2 -> Formaldehyde + 2 H2O | cytosol | 1.11.1.21, 1.11.1.6, 1.11.1.7 | rsa:RSal33209_0845 | -
rxn38078_c: Dihydrolipoamide Dehydrogenase | Dihydrolipoamide + NAD <-> NADH + H+ + Lipoamide | cytosol | 1.8.1.4 | cdc:CD196_0040 or cdc:CD196_0669 | -
rxn38276_c: PYRUVATEDECARB-RXN | Lipoamide + Pyruvate + H+ -> S-Acetyldihydrolipoamide + CO2 | cytosol | 1.2.4.1 | smf:Smon_1218 or lhf:JCM16775_0837 | -
rxn30541_c: 3-Methyl-2-Oxobutanoate:Lipoamide Oxidoreductase(Decarboxylating And Acceptor-2-Methylpropanoylating) | H+ + 3-Methyl-2-oxobutanoate + Lipoamide -> S-(2-Methylpropionyl)-dihydrolipoamide + CO2 | cytosol | 1.2.4.4 | vbs:EGM51_15505 | -
rxn31250_c: 2-oxoisovalerate dehydrogenase, putative / 3-methyl-2-oxobutanoate dehydrogenase, putative / branched-chain alpha-keto acid dehydrogenase E1 alpha subunit, putative | 2-Oxo-3-methylvalerate + H+ + Lipoamide <-> S-(2-Methylbutanoyl)-dihydrolipoamide + CO2 | cytosol | 1.2.4.4 | vbs:EGM51_15505 | -
rxn28381_c: Histidinol dehydrogenase | H2O + 2 NAD + L-Histidinol <-> 2 NADH + 3 H+ + L-Histidine | cytosol | 1.1.1.23 | cdf:CD630_15820 | -
rxn16520_c: UDP-N-acetyl-D-glucosamine:protein-O-beta-N-acetyl-D-glucosaminyl transferase | [Protein]-L-serine + UDP-N-acetylglucosamine <-> [Protein]-3-O-(N-acetyl-D-glucosaminyl)-L-serine + UDP | cytosol | 2.4.1.255 | aba:Acid345_4728 | -
rxn31394_c: Udp Glucose Nad 6 Oxidoreductase | H2O + NAD + UDP-glucose -> UDPglucuronate + NADH + 4 H+ | cytosol | - | cdc:CD196_2612 | -
rxn31478_c: Sterol Nadph Oxygen Oxidoreductase 14 Methyl Cleaving | 2 Obtusifoliol + 2 NADPH + 3 O2 -> 2 delta8,14 -Sterol + 2 H2O + 2 NADP + 2 Formate + 4 H+ | cytosol | - | mmob:F6R98_20975 | -
rxn31477_c: Lanosterol Nadph Oxygen Oxidoreductase 14 Methyl Cleaving | 2 Lanosterol + 2 NADPH + 3 O2 -> 2 4,4-Dimethyl-5alpha-cholesta-8,14,24-trien-3beta-ol + 2 H2O + 2 NADP + 2 Formate + 4 H+ | cytosol | - | mmob:F6R98_20975 | -
rxn10095_c: 4-amino-2-methyl-5-phosphomethylpyrimidine synthetase | H2O + AIR -> 2 Formate + 4 H+ + 4-Amino-5-phosphomethyl-2-methylpyrimidine | cytosol | - | - | -
dna_rxn: DNA replication | dATP + 0.5 dCTP + TTP + 0.5 dGTP + 4 ATP + H2O -> DNA replication + 4 ADP + 4 Phosphate + PPi | cytosol | - | - | -
peptidoglycan_rxn: Peptidoglycan synthesis | Undecaprenyl-diphospho-N-acetylmuramoyl-(N-acetylglucosamine)-L-alanyl-gamma-D-glutamyl-L-lysyl-D-alanyl-D-alanine + Undecaprenyl-diphospho-N-acetylmuramoyl--N-acetylglucosamine-L-ala-D-glu-meso-2-6-diaminopimeloyl-D-ala-D-ala + 4 ATP + H2O -> generic peptidoglycan (mass) + Bactoprenyl diphosphate + 0.5 D-Alanine + 4 ADP + 4 Phosphate | cytosol | - | - | -
GmPos_cellwall: Gram positive cell wall biosynthesis | 0.05 Teichoic acid + 1.5 generic peptidoglycan (mass) -> Cell Wall polymer | cytosol | - | - | -
rxn18910_c: Sodium Pump | H2O [extracellular] + ATP [cytosol] + 2 K+ [extracellular] + 3 Na+ [extracellular] <-> ADP [cytosol] + Phosphate [cytosol] + H+ [cytosol] + 2 K+ [cytosol] + 3 Na+ [cytosol] | several | 3.6.3.9, 7.2.2.l | - | -
rxn18920_c: 4-Aminobenzoate Hydroxylase | NADH-P-OR-NOP + O2 + 2 H+ + ABEE <-> NAD(P)+ + H2O + CO2 + p-Aminophenol | cytosol | 1.14.13.27 | - | -
rxn17091_c: 4-Hydroxybenzoate,Nad(P)H:Oxygen Oxidoreductase (1-Hydroxylating, Decarboxylating) | O2 + 2 H+ + 4-Hydroxybenzoate + NADH-P-OR-NOP <-> H2O + CO2 + Quinol + NAD(P)+ | cytosol | 1.14.13.64 | - | -
rxn10280_c: palmitoyl-UDP-glucosyltransferase (monoglucosyl) | 1,2-Diacyl-sn-glycerol dihexadecanoyl + UDP-glucose <-> UDP + Monoglucosyl-1,2 dipalmitoylglycerol | cytosol | - | - | -
rxn10271_c: palmitoyl-UDP-glucosyltransferase (diglucosyl) | Monoglucosyl-1,2 dipalmitoylglycerol + UDP-glucose <-> Diglucosyl-1,2 dipalmitoylglycerol + UDP | cytosol | - | - | -
lipid_rxn: Lipid composition | 0.005 Phosphatidylglycerophosphate ditetradecanoyl + 0.005 Phosphatidylglycerophosphate dihexadecanoyl + 0.005 Phosphatidylglycerol dioctadecanoyl + 0.005 Diglucosyl-1,2 dipalmitoylglycerol + 0.005 Diglucosyl-1,2 dimyristoylglycerol + 0.005 Monoglucosyl-1,2 dipalmitoylglycerol + 0.005 Monoglucosyl-1,2 dimyristoylglycerol -> Lipid | cytosol | - | - | -
rxn36076_c: alcohol dehydrogenase [NAD(P)+] | Fenchyl alcohol + NADP + H+ <-> (S)-(-)-Citronellal + NADPH | cytosol | 1.1.1.71 | - | -
rxn36504_c: Aldehyde Dehydrogenase [Nad(P)+] | H2O + NAD + (S)-(-)-Citronellal <-> NADH + Decanoate | cytosol | 1.2.1.5 | - | -
rxn08200_c: CDP-Diacylglycerol pyrophostatase (n-C14:0) | CDP-1,2-ditetradecanoylglycerol + H2O <-> 1,2-ditetradecanoyl-sn-glycerol 3-phosphate + CMP + H+ | cytosol | 3.6.1.26 | - | -
rxn08295_c: diacylglycerol kinase (n-C14:0) | ATP + 1,2-Diacyl-sn-glycerol ditetradecanoyl <-> ADP + 1,2-ditetradecanoyl-sn-glycerol 3-phosphate | cytosol | 2.7.1.107 | - | -
rxn09124_c: Phospholipase A1 (phosphatidate, n-C14:0) (periplasm) | H2O + 1,2-ditetradecanoyl-sn-glycerol 3-phosphate <-> H+ + Myristic acid + 2-tetradecanoyl-sn-glycerol 3-phosphate | cytosol | 3.1.1.32 | - | -
rxn08818_c: Lysophospholipase L2 (2-acylglycerophosphotidate, n-C14:0) | 2-tetradecanoyl-sn-glycerol 3-phosphate + H2O <-> 2 H+ + Glycerol-3-phosphate + Myristic acid | cytosol | 3.1.1.5 | - | -
rxn09111_c: Phosphatidylglycerol synthase (n-C16:0) | CDP-1,2-dihexadecanoylglycerol + Glycerol-3-phosphate <-> Phosphatidylglycerophosphate dihexadecanoyl + CMP | cytosol | 2.7.8.5 | - | -
rxn09109_c: Phosphatidylglycerol synthase (n-C14:0) | CDP-1,2-ditetradecanoylglycerol + Glycerol-3-phosphate <-> Phosphatidylglycerophosphate ditetradecanoyl + CMP | cytosol | 2.7.8.5 | - | -
rxn08820_c: Lysophospholipase L2 (2-acylglycerophosphotidate, n-C16:0) | H2O + 2-hexadecanoyl-sn-glycerol 3-phosphate <-> 2 H+ + Glycerol-3-phosphate + Palmitate | cytosol | 3.1.1.5 | - | -
rxn08801_c: Lysophospholipase L1 (2-acylglycerophosphotidate, n-C18:0) (periplasm) | H2O + 1-octadecanoyl-sn-glycerol 3-phosphate <-> H+ + Glycerol-3-phosphate + ocdca | cytosol | 3.1.1.5 | - | -
rxn09149_c: Phospholipase A2 (phosphatidate, n-C18:0) (periplasm) | 1,2-dioctadecanoyl-sn-glycerol 3-phosphate + H2O <-> ocdca + 1-octadecanoyl-sn-glycerol 3-phosphate + 2 H+ | cytosol | 3.1.1.4 | - | -
rxn09126_c: Phospholipase A1 (phosphatidate, n-C16:0) (periplasm) | 1,2-dihexadecanoyl-sn-glycerol 3-phosphate + H2O <-> 2-hexadecanoyl-sn-glycerol 3-phosphate + H+ + Palmitate | cytosol | 3.1.1.32 | - | -
rxn10281_c: myristoyl-UDP-glucosyltransferase (monoglucosyl) | 1,2-Diacyl-sn-glycerol ditetradecanoyl + UDP-glucose <-> UDP + Monoglucosyl-1,2 dimyristoylglycerol | cytosol | - | - | -
rxn10272_c: myristoyl-UDP-glucosyltransferase (diglucosyl) | Monoglucosyl-1,2 dimyristoylglycerol + UDP-glucose <-> Diglucosyl-1,2 dimyristoylglycerol + UDP | cytosol | - | - | -
rxn14184_c: nitrite oxidase | O2 + 2 Nitrite -> 2 H+ + 2 Nitrate | cytosol | - | - | -
rxn09614_c: mevalonate kinase (utp) | UTP + Mevalonic acid <-> 5-phosphomevalonate + UDP + H+ | cytosol | - | - | -
rna_rxn: RNA transcription | 0.5 CTP + 0.5 UTP + 2 ATP + 0.5 GTP + H2O -> RNA transcription + 2 ADP + 2 Phosphate + PPi | cytosol | - | - | -
rxn28460_c: Protoporphyrinogen oxidase | 3 O2 + 6 H+ + ProtoporphyrinogenIX <-> 6 H2O + Protoporphyrin | cytosol | 1.3.3.4 | - | -
rxn38868_c: Deoxycytidine kinase | ATP + Deoxycytidine -> H+ + dCMP + dGDP | cytosol | 2.7.1.74 | - | -
rxn08202_c: CDP-Diacylglycerol pyrophostatase (n-C16:0) | CDP-1,2-dihexadecanoylglycerol + H2O <-> CMP + H+ + 1,2-dihexadecanoyl-sn-glycerol 3-phosphate | cytosol | 3.6.1.26 | - | -
rxn34879_c: diacylglycerol kinase (n-C16:0) | ATP + 1,2-Diacyl-sn-glycerol dihexadecanoyl <-> ADP + 1,2-dihexadecanoyl-sn-glycerol 3-phosphate | cytosol | 2.7.1.107 | - | -
teichoicacid_rxn: Teichoic acid biosynthesis | N-Acetyl-beta-D-mannosaminyl-1,4-N-acetyl-D- glucosaminyldiphosphoundecaprenol + CDPglycerol -> CMP + Teichoic acid | cytosol | - | - | -
rxn41598_c | 40 H2O + 40 ATP + N2 + 12 Reduced-ferredoxins <-> 40 ADP + 40 Phosphate + 2 NH3 + 26 H+ + 3 H2 + 12 Oxidized-ferredoxins | cytosol | 1.18.6.2 | - | -
rxn28181_c: RXN-11281 | neryl cation <-> alpha-terpinyl cation + H2 | cytosol | - | - | -
rxn12776_c: Phenylacetyl-CoA oxygenase/reductase | O2 + Phenylacetyl-CoA + H2 <-> 1,2-Dihydroxy-1,2-dihydrophenylacetyl-CoA | cytosol | - | - | -
rxn12772_c: 1,2-Dihydroxy-1,2-dihydrophenylacetyl-CoA Hydratase/Isomerase/Ketothiolase complex | 1,2-Dihydroxy-1,2-dihydrophenylacetyl-CoA + 2 H2O + CoA <-> Acetyl-CoA + H+ + (3S)-3-Hydroxyadipyl-CoA + H2 | cytosol | - | - | -
rxn34705_c: Acetyl-Coa Carboxylase (Biotin-Dependent) | Acetyl-CoA + Carboxybiotin-carboxyl-carrier protein <-> Malonyl-CoA + Holo-[carboxylase] | cytosol | 6.4.1.2 | cdf:CD630_19360 or cdf:CD630_19370 | -
rxn09420_c: fatty acid synthase (n-C8:0), lumped reaction | 6 NADPH + Acetyl-CoA + 8 H+ + 3 Malonyl-CoA -> octanoate + 2 H2O + 6 NADP + 4 CoA + 3 CO2 | cytosol | - | - | -
rxn09443_c: fatty acid synthase (n-C10:0) | 2 NADPH + 3 H+ + Malonyl-CoA + octanoate -> Decanoate + H2O + 2 NADP + CoA + CO2 | cytosol | - | - | -
rxn05744_c: b-ketoacyl synthetase (n-C14:0) | 12 NADPH + Acetyl-CoA + 17 H+ + 6 Malonyl-CoA -> Myristic acid + 5 H2O + 12 NADP + 7 CoA + 6 CO2 | cytosol | - | - | -
rxn10030_c: b-ketoacyl synthetase (n-C18:1) | 15 NADPH + Acetyl-CoA + 22 H+ + 8 Malonyl-CoA <-> octadecenoate + 7 H2O + 15 NADP + 9 CoA + 8 CO2 | cytosol | - | - | -
rxn10643_c: Fatty acid oxidation (octadecenoate) | 8 H2O + ATP + 8 NAD + 9 CoA + 7 FAD + octadecenoate <-> 8 NADH + PPi + AMP + 9 Acetyl-CoA + 9 H+ + 7 FADH2 | cytosol | - | - | -
cofactor_rxn: Cofactor Pool | 0.005 Mn2+ + 0.005 Na+ + 0.005 Ca2+ + 0.005 K+ + 0.005 BIOT + 0.005 PAN + 0.005 Pyridoxol + 0.005 Folate + 0.005 Nicotinamide + 0.005 ABEE + 0.005 Riboflavin + 0.005 Thiamin + 0.005 Co2+ + 0.005 Mg + 0.005 Fe2+ + 0.005 Cl- + 0.005 Acetyl-CoA + 0.0005 CoA + 0.0005 FAD + 0.005 NAD + 0.005 NADH + 0.005 NADP + 0.005 NADPH + 0.005 ATP + 0.005 ADP + 0.5 Phosphate + 0.005 PPi + 0.005 GTP + 0.005 GDP -> Cofactor Pool | cytosol | - | - | -
rxn05291_c: B-Ketoacyl Synthetase (Palmitate, N-C16:0) | 14 NADPH + Acetyl-CoA + 20 H+ + 7 Malonyl-CoA -> 6 H2O + 14 NADP + 8 CoA + 7 CO2 + Palmitate | cytosol | - | - | -
rxn10029_c: B-Ketoacyl Synthetase (Octadecanoate) | 16 NADPH + Acetyl-CoA + 23 H+ + 8 Malonyl-CoA -> 7 H2O + 16 NADP + 9 CoA + 8 CO2 + ocdca | cytosol | - | - | -
rxn34708_c: biotin carboxylase | Holo-[carboxylase] + ATP + H2CO3 <-> Carboxybiotin-carboxyl-carrier protein + ADP + Phosphate + H+ | cytosol | 6.3.4.14 | cdf:CD630_19380 | -
rxn28184_c: RXN-11289 | Isopentenyldiphosphate + DMAPP + H2 <-> PPi + 4 H+ + neryl diphosphate | cytosol | - | - | -
rxn28180_c: RXN-11280 | neryl diphosphate + 3 H+ <-> neryl cation + PPi | cytosol | - | - | -
rxn28183_c: RXN-11287 | alpha-terpinyl cation <-> (-)-beta-Phellandrene + H+ | cytosol | - | - | -
rxn08224_c: cardiolipin hydrolase (periplasm, n-C18:0) | cardiolipin tetraoctadecanoyl + H2O <-> Phosphatidylglycerol dioctadecanoyl + 1,2-dioctadecanoyl-sn-glycerol 3-phosphate | cytosol | - | - | -
rxn08231_c: cardiolipin synthase (periplasmic, n-C18:0) | 2 Phosphatidylglycerol dioctadecanoyl <-> Glycerol + cardiolipin tetraoctadecanoyl | cytosol | - | - | -